5-aminoimidazole ribonucleotide biosynthesis I in an organism or community that the file does not name
Subsystem of IAI1 (AuReMe/MeneVal), a genome-scale metabolic model of an organism or community that the file does not name. It holds 5 reactions and 5 genes.

1. phosphoribosylglycinamide synthetase phosphoribosylamine-glycine ligase
   5-phospho-β-D-ribosylamine + ATP + glycine → H+ + ADP + phosphate + N1-(5-phospho-β-D-ribosyl)glycinamide  (cytosol)
   Genes: ECIAI1_4220

2. phosphoribosylglycinamide formyltransferase 1
   an N10-formyltetrahydrofolate + N1-(5-phospho-β-D-ribosyl)glycinamide ⇌ a tetrahydrofolate + N2-formyl-N1-(5-phospho-β-D-ribosyl)glycinamide + H+  (cytosol)
   Genes: (ECIAI1_2552) or (ECIAI1_4220)

3. phosphoribosylformyl-glycineamide synthetase
   ATP + L-glutamine + N2-formyl-N1-(5-phospho-β-D-ribosyl)glycinamide + H2O → H+ + L-glutamate + ADP + phosphate + 2-(formamido)-N1-(5-phospho-β-D-ribosyl)acetamidine  (cytosol)
   Genes: ECIAI1_2612

4. phosphoribosylaminoimidazole synthetase
   ATP + 2-(formamido)-N1-(5-phospho-β-D-ribosyl)acetamidine → H+ + ADP + phosphate + 5-amino-1-(5-phospho-β-D-ribosyl)imidazole  (cytosol)
   Genes: ECIAI1_2551

5. amidophosphoribosyltransferase
   L-glutamate + diphosphate + 5-phospho-β-D-ribosylamine ⇌ 5-phospho-α-D-ribose 1-diphosphate + L-glutamine + H2O  (cytosol)
   Genes: ECIAI1_2389

Genes: ECIAI1_2551, ECIAI1_2612, ECIAI1_2552, ECIAI1_4220, ECIAI1_2389